matlab (SysBioChalmers/nomenclature-toolbox), a genome-scale metabolic model of an organism or community that the file does not name: subsystems with one or two reactions
The model file names no subsystems; reactions are grouped by the subsystem or pathway that their identifiers have in BiGG, VMH, KEGG or MetaCyc, so a group may be only a fragment of its pathway.

1. ATP:acetate phosphotransferase, EC 2.7.2.1, 2.7.2.15
   H+ + ATP + Acetate <-> Acetylphosphate + ADP  (cytosol)
   Genes: kb|g.23407.CDS.891
2. Acetyl-CoA:orthophosphate acetyltransferase, EC 2.3.1.8
   H+ + Acetyl-CoA + Phosphate <-> Acetylphosphate + CoA  (cytosol)
   Genes: kb|g.23407.CDS.908
Subsystem: Taurine and hypotaurine metabolism

1. Butanoyl-CoA:(acceptor) 2,3-oxidoreductase, EC 1.3.1.44, 1.3.8.1
   H+ + Crotonyl-CoA + NADH -> NAD + Butyryl-CoA  (cytosol)
   Genes: kb|g.23407.CDS.1470
2. 6-Amino-2-oxohexanoate cyclation
   2-Oxo-6-aminocaproate -> H+ + H2O + delta1-Piperideine-2-carboxylate  (cytosol)
   Genes: unknown gene
Subsystem: Lysine degradation

1. R Butane 2 3 diol NAD oxidoreductase, EC 1.1.1.4
   NAD + BDOH <-> H+ + NADH + ACTN  (cytosol)
   Genes: kb|g.23407.CDS.1872 or kb|g.23407.CDS.1617
2. Acetoin:NAD+ oxidoreductase, EC 1.1.1.-, 1.1.1.304, 1.1.1.5
   NAD + ACTN <-> H+ + NADH + DTYL  (cytosol)
   Genes: kb|g.23407.CDS.1872 or kb|g.23407.CDS.1617
Subsystem: Butanoate metabolism

1. ATP:lipoate adenylyltransferase, EC 2.7.7.63
   H+ + ATP + Lipoate <-> PPi + Lipoyl-AMP  (cytosol)
   Genes: kb|g.23407.CDS.1714 or kb|g.23407.CDS.1832
Subsystem: Lipoic acid metabolism

1. S-(5-deoxy-D-ribos-5-yl)-L-homocysteine homocysteine-lyase, EC 4.4.1.21
   S-Ribosylhomocysteine -> Homocysteine + 4-5-dihydroxy-2-3-pentanedione  (cytosol)
   Genes: kb|g.23407.CDS.409
Subsystem: S-adenosyl-L-methionine cycle I

1. Superoxide:superoxide oxidoreductase, EC 1.15.1.1
   2 O2- -> O2 + H2O2  (cytosol)
   Genes: kb|g.23407.CDS.1950
Subsystem: superoxide radicals degradation

1. ATP:D-fructose-6-phosphate 1-phosphotransferase, EC 2.7.1.11
   ATP + D-fructose-6-phosphate <-> ADP + D-fructose-1,6-bisphosphate  (cytosol)
   Genes: kb|g.23407.CDS.905 or kb|g.23407.CDS.802
2. D-Fructose-1,6-bisphosphate D-glyceraldehyde-3-phosphate-lyase, EC 4.1.2.13
   D-fructose-1,6-bisphosphate -> Glyceraldehyde3-phosphate + Glycerone-phosphate  (cytosol)
   Genes: unknown gene
Subsystem: Methane metabolism

1. hexadecanoyl-ACP:[acyl-carrier-protein] transferase
   CoA + hexadecanoyl-acp <-> ACP + Palmitoyl-CoA  (cytosol)
   Genes: kb|g.23407.CDS.882 or kb|g.23407.CDS.720
2. malonyl-ACP:[acyl-carrier-protein] transferase, EC 2.3.1.39, 2.3.1.85, 2.3.1.86
   ACP + Malonyl-CoA <-> CoA + Malonyl-acyl-carrierprotein-  (cytosol)
   Genes: kb|g.23407.CDS.882 or kb|g.23407.CDS.720
Subsystem: Fatty acid biosynthesis

1. L-Alanine racemase, EC 5.1.1.1
   L-Alanine <-> D-Alanine  (cytosol)
   Genes: kb|g.23407.CDS.1514
2. D-AlanineD-Alanine ligase (ADP-forming), EC 6.3.2.4
   ATP + 2 D-Alanine -> H+ + ADP + Phosphate + Ala-Ala  (cytosol)
   Genes: kb|g.23407.CDS.1779
Subsystem: D-Alanine metabolism

1. myo-Inositol 4-phosphate phosphahydrolase, EC 3.1.3.25
   H2O + Inositol 4-phosphate -> H+ + Phosphate + L-Inositol  (cytosol)
   Genes: kb|g.23407.CDS.617
2. myo-Inositol 1-phosphate phosphahydrolase, EC 3.1.3.25
   H2O + Inositol 1-phosphate -> H+ + Phosphate + L-Inositol  (cytosol)
   Genes: kb|g.23407.CDS.617
Subsystem: Inositol phosphate metabolism

1. Acylamide aminohydrolase, EC 3.5.1.4
   H2O + Benzamide -> NH3 + Benzoate  (cytosol)
   Genes: kb|g.23407.CDS.1313
Subsystem: Aminobenzoate degradation

1. Glycerol:NAD+ oxidoreductase, EC 1.1.1.-, 1.1.1.1, 1.1.1.21
   NAD + Glycerol <-> H+ + NADH + D-Glyceraldehyde  (cytosol)
   Genes: kb|g.23407.CDS.454 or kb|g.23407.CDS.1595 or kb|g.23407.CDS.1220 or kb|g.23407.CDS.75 or kb|g.23407.CDS.326 or kb|g.23407.CDS.1570 or kb|g.23407.CDS.1819 or kb|g.23407.CDS.1147
2. ATP:glycerol 3-phosphotransferase, EC 2.7.1.30
   ATP + Glycerol -> ADP + Glycerol-3-phosphate  (cytosol)
   Genes: unknown gene
Subsystem: Glycerolipid metabolism

1. GGTT, EC 2.5.1.81
   Isopentenyldiphosphate + Geranylgeranyl diphosphate -> PPi + pendp  (cytosol)
   Genes: kb|g.23407.CDS.83
Subsystem: ophiobolin F biosynthesis

1. L-Arabitol:NADP+ 1-oxidoreductase, EC 1.1.1.21
   NADP + L-Lyxitol <-> H+ + NADPH + L-Arabinose  (cytosol)
   Genes: kb|g.23407.CDS.1524 or kb|g.23407.CDS.1421
2. UTP:alpha-D-glucose-1-phosphate uridylyltransferase, EC 2.7.7.9
   Glucose-1-phosphate + UTP <-> PPi + UDP-glucose  (cytosol)
   Genes: kb|g.23407.CDS.1419 or kb|g.23407.CDS.1292
Subsystem: Pentose and glucuronate interconversions

1. stearoyl-glycerol-3-phosphate O-acyltransferase, EC 2.3.1.15
   Glycerol-3-phosphate + strcoa -> CoA + 1-octadecanoyl-sn-glycerol 3-phosphate  (cytosol)
   Genes: unknown gene and kb|g.23407.CDS.17
Subsystem: superpathway of phospholipid biosynthesis I (bacteria)

1. D-Fructose 6-phosphate:D-glyceraldehyde-3-phosphate glycolaldehyde, EC 2.2.1.1
   Glyceraldehyde3-phosphate + D-fructose-6-phosphate <-> D-Xylulose5-phosphate + D-Erythrose4-phosphate  (cytosol)
   Genes: kb|g.23407.CDS.1734
Subsystem: Carbon fixation in photosynthetic organisms

1. Indole-3-acetamide amidohydrolase, EC 3.5.1.4
   H2O + Indole-3-acetamide -> NH3 + Indoleacetate  (cytosol)
   Genes: kb|g.23407.CDS.1313
Subsystem: Tryptophan metabolism

1. ATP synthase (four protons for one ATP), EC 3.6.3.14, 7.1.2.2
   ADP [cytosol] + Phosphate [cytosol] + 4 H+ [extracellular space] <-> 3 H+ [cytosol] + ATP [cytosol] + H2O [cytosol]
   Genes: unknown genes and kb|g.23407.CDS.848 and unknown gene and kb|g.23407.CDS.551 and kb|g.23407.CDS.569 and (kb|g.23407.CDS.385 or kb|g.23407.CDS.277 or kb|g.23407.CDS.391 or kb|g.23407.CDS.209) and unknown genes
Subsystem: ATP biosynthesis

1. ATP:Sedoheptulose 7-phosphate 1-phosphotransferase, EC 2.7.1.11
   ATP + Sedoheptulose7-phosphate <-> ADP + Sedoheptulose 1,7-bisphosphate  (cytosol)
   Genes: kb|g.23407.CDS.905 or kb|g.23407.CDS.802
Subsystem: sedoheptulose bisphosphate bypass

1. Carbonic acid hydro-lyase, EC 4.2.1.1
   H+ + H2CO3 <-> H2O + CO2  (cytosol)
   Genes: kb|g.23407.CDS.1160 or kb|g.23407.CDS.1444 or kb|g.23407.CDS.1576
2. carbamate hydro-lyase, EC 3.5.1.110, 4.2.1.104
   2 H+ + Carbamate <-> NH3 + CO2  (cytosol)
   Genes: unknown gene
Subsystem: Nitrogen metabolism

1. 2-Phosphoglycolate phosphohydrolase, EC 3.1.3.18
   H2O + 2-Phosphoglycolate -> H+ + Phosphate + Glycolate  (cytosol)
   Genes: kb|g.23407.CDS.1598
Subsystem: Glyoxylate and dicarboxylate metabolism

1. Biotin:CoA ligase (AMP-forming), EC 6.2.1.11, 6.3.4.10, 6.3.4.11
   PPi + Biotinyl-5-AMP -> H+ + ATP + BIOT  (cytosol)
   Genes: kb|g.23407.CDS.1715
Subsystem: Biotin metabolism

1. dihydoorotic acid dehydrogenase (quinone8), EC 1.3.3.1, 1.3.5.2
   S-Dihydroorotate + Ubiquinone-8 -> Orotate + Ubiquinol-8  (cytosol)
   Genes: (kb|g.23407.CDS.121 or kb|g.23407.CDS.620) and kb|g.23407.CDS.717
Subsystem: superpathway of histidine, purine, and pyrimidine biosynthesis

1. ATP:thiamin pyrophosphotransferase, EC 2.7.6.2
   ATP + Thiamin <-> AMP + TPP  (cytosol)
   Genes: kb|g.23407.CDS.1248
Subsystem: Thiamine metabolism

1. UDP-N-acetylglucosamine:undecaprenylphosphate N-acetylglucosamine -1-phosphate transferase, EC 2.7.8.33
   UDP-N-acetylglucosamine + Undecaprenylphosphate <-> UMP + Undecaprenyl diphospho N-acetyl-glucosamine  (cytosol)
   Genes: kb|g.23407.CDS.1580
Subsystem: enterobacterial common antigen biosynthesis

1. Farnesyl diphosphate:Isopentenyl diphosphate farnesyl transferase, EC 2.5.1.-
   Isopentenyldiphosphate + Farnesyldiphosphate -> PPi + trans,trans,cis-Geranylgeranyl diphosphate  (cytosol)
   Genes: kb|g.23407.CDS.790
Subsystem: rubber biosynthesis

1. Pyrophosphate phosphohydrolase, EC 3.6.1.1
   PPi + H2O -> 2 H+ + 2 Phosphate  (cytosol)
   Genes: kb|g.23407.CDS.298
Subsystem: (aminomethyl)phosphonate degradation

1. Acetoin dehydrogenase, EC 2.3.1.190
   CoA + NAD + ACTN <-> H+ + Acetyl-CoA + NADH + Acetaldehyde  (cytosol)
   Genes: kb|g.23407.CDS.2058 and kb|g.23407.CDS.1956 and kb|g.23407.CDS.2171 and kb|g.23407.CDS.2178
Subsystem: acetoin degradation

1. AMID5, EC 3.5.1.4
   H2O + Acrylamide -> NH3 + Acrylate  (cytosol)
   Genes: kb|g.23407.CDS.1313
Subsystem: Styrene degradation

1. L-2-amino-3-oxobutanoate decarboxylation (spontaneous)
   H+ + L-2-Amino-acetoacetate -> CO2 + Aminoacetone  (cytosol)
   Genes: unknown gene
Subsystem: aminopropanol phosphate biosynthesis II

1. 2-Aminoadipate 6-semialdehyde, EC 1.4.1.18
   2-Aminoadipate 6-semialdehyde -> H+ + H2O + delta1-Piperideine-6-L-carboxylate  (cytosol)
   Genes: unknown gene
Subsystem: Tropane, piperidine and pyridine alkaloid biosynthesis

1. UDP-N-acetyl-D-mannosamine:N-acetyl-beta-D-, EC 2.4.1.187
   Undecaprenyl diphospho N-acetyl-glucosamine + UDP-N-acetyl-D-mannosamine -> UDP + N-Acetyl-beta-D-mannosaminyl-1,4-N-acetyl-D- glucosaminyldiphosphoundecaprenol  (cytosol)
   Genes: unknown gene
Subsystem: poly(ribitol phosphate) wall teichoic acid biosynthesis I (B. subtilis)

1. (S)-3-methyl-2-oxopentanoate:NAD+ 2-oxidoreductase, EC 1.2.1.-, 1.2.1.25
   CoA + NAD + 3MOP -> NADH + CO2 + 2-Methylbutyryl-CoA  (cytosol)
   Genes: unknown gene
Subsystem: L-isoleucine degradation I

1. fatty-acid--CoA ligase (octadecanoate), EC 6.2.1.3
   H+ + ATP + CoA + ocdca -> PPi + AMP + strcoa  (cytosol)
   Genes: unknown gene
Subsystem: long-chain fatty acid activation

1. Squalene synthase, EC 2.5.1.21
   2 PPi + NADP + Supraene -> H+ + NADPH + 2 Farnesyldiphosphate  (cytosol)
   Genes: unknown gene
Subsystem: superpathway of ergosterol biosynthesis I

1. ATP:riboflavin 5'-phosphotransferase, EC 2.7.1.26
   ATP + Riboflavin -> ADP + FMN  (cytosol)
   Genes: unknown gene
2. ATP:FMN adenylyltransferase, EC 2.7.7.2
   ATP + FMN -> PPi + FAD  (cytosol)
   Genes: unknown gene
Subsystem: Riboflavin metabolism

1. (S)-2,3-Epoxysqualene mutase (cyclizing, lanosterol-forming), EC 5.4.99.7
   Lanosterol -> Squalene 2,3-oxide  (cytosol)
   Genes: unknown gene
Subsystem: Steroid biosynthesis

1. 4-Methyl-2-oxopentanoate:NAD+ oxidoreductase, EC 1.2.1.25
   CoA + NAD + 4MOP -> NADH + CO2 + Isovaleryl-CoA  (cytosol)
   Genes: unknown gene
Subsystem: L-leucine degradation I

1. GramPositiveBiomass auto biomass
   41.2914 ATP + 0.010511 dCTP + 0.00793966 CoA + 0.193398 L-Arginine + 0.00180606 Stearoyllipoteichoic acid (n=24), linked, D-alanine substituted + 0.00180606 Stearoyllipoteichoic acid (n=24), linked, unsubstituted + 0.00793966 NAD + 0.0163654 TTP + 0.113498 L-Methionine + 37.16 H2O + 0.267561 L-Alanine + 0.186842 L-Threonine + 0.00793966 NADP + 0.00793966 Pyridoxal phosphate + 0.307716 L-Valine + 0.00793966 Mg + 0.0424026 GTP + 0.00793966 ACP + 0.010511 dGTP + 0.056954 L-Cysteine + 0.148326 L-Aspartate + 0.409331 Glycine + 0.00858713 Dianteisoheptadecanoylphosphatidylglycerol + 0.0261242 CTP + 0.161028 L-Proline + 0.00793966 K+ + 0.00793966 Zn2+ + 0.00180606 Bactoprenyl diphosphate + 0.00180606 Peptidoglycan polymer (n subunits) + 0.261005 L-Glutamate + 0.261005 L-Glutamine + 0.0163654 dATP + 0.00793966 Spermidine + 0.11104 L-Tyrosine + 0.00180606 Anteisoheptadecanoyllipoteichoic acid (n=24), linked, D-alanine substituted + 0.00180606 Anteisoheptadecanoyllipoteichoic acid (n=24), linked, unsubstituted + 0.00793966 Tetrahydrofolate + Protein biosynthesis + 0.00793966 5-Methyltetrahydrofolate + 0.00180606 Anteisoheptadecanoyllipoteichoic acid (n=24), linked, glucose substituted + 0.00180606 Anteisoheptadecanoyllipoteichoic acid (n=24), linked, N-acetyl-D-glucosamine + 0.0282247 UTP + 0.00793966 10-Formyltetrahydrofolate + DNA replication + 0.00793966 GSH + 0.148326 L-Asparagine + 0.216753 L-Serine + 0.00858713 Isoheptadecanoylcardiolipin (B. subtilis) + 0.00858713 Diisoheptadecanoylphosphatidylglycerol + 0.00180606 Isoheptadecanoyllipoteichoic acid (n=24), linked, unsubstituted + 0.00180606 Isoheptadecanoyllipoteichoic acid (n=24), linked, D-alanine substituted + 0.00858713 Anteisoheptadecanoylcardiolipin (B. subtilis) + 0.0544956 L-Tryptophan + 0.34746 L-Leucine + 0.00180606 Stearoyllipoteichoic acid (n=24), linked, N-acetyl-D-glucosamine + 0.00793966 TPP + RNA transcription + 0.270429 L-Isoleucine + 0.323695 L-Lysine + 0.176189 L-Phenylalanine + 0.00793966 Ubiquinone-8 + 0.00793966 Fe2+ + 0.0819482 L-Histidine + 0.00793966 Cl- + 0.00793966 Mn2+ + 0.00180606 Stearoyllipoteichoic acid (n=24), linked, glucose substituted + 0.00793966 S-Adenosyl-L-methionine + 0.00793966 Heme + 0.00793966 fe3 + 0.00793966 Menaquinone 8 + 0.00180606 Isoheptadecanoyllipoteichoic acid (n=24), linked, N-acetyl-D-glucosamine + 0.00793966 Sulfate + 0.00793966 Cu2+ + 0.00793966 Co2+ + 0.00858713 Stearoylcardiolipin (B. subtilis) + 0.00858713 Phosphatidylglycerol dioctadecanoyl + 0.00180606 Isoheptadecanoyllipoteichoic acid (n=24), linked, glucose substituted + 0.00793966 Putrescine + 0.00793966 Riboflavin + 0.00793966 FAD + 0.00793966 2-Demethylmenaquinone 8 + 0.00858713 Diisoheptadecanoylphosphatidylethanolamine + 0.00858713 Dianteisoheptadecanoylphosphatidylethanolamine + 0.00793966 Siroheme + 0.00180606 glycerol teichoic acid (n=45), linked, glucose substituted + 0.00793966 Ca2+ + 0.00180606 tcam + 0.00793966 Calomide + 0.00180606 glycerol teichoic acid (n=45), linked, D-ala substituted + 0.00858713 phosphatidylethanolamine dioctadecanoyl + 0.00180606 glycerol teichoic acid (n=45), linked, unsubstituted -> 0.184899 PPi + 41.257 H+ + 41.257 ADP + 41.2491 Phosphate + 0.00722423 Peptidoglycan polymer (n-1 subunits) + 0.00793966 apo-ACP + 0.00793966 Dimethylbenzimidazole + 0.00793966 Cobinamide + Biomass  (cytosol)
Subsystem: Exchange